Lysine biosynthesis in Carnobacterium maltaromaticum
Subsystem of Carnobacterium_maltaromaticum_A42_bc86__testmultiplegenomes.RAST.fbamodel (TheMEMOLab/SalmonMicrobialGenomeAtlas_SMGA), a genome-scale metabolic model of Carnobacterium maltaromaticum. It holds 13 reactions and 19 genes.
The model file names no subsystems; reactions are grouped by the subsystem or pathway that their identifiers have in BiGG, VMH, KEGG or MetaCyc, so a group may be only a fragment of its pathway.

1. Acetyl-L,L-diaminopimelate aminotransferase (rxn03086_c0), EC 2.6.1.-
   2-Oxoglutarate + N-acetyl-LL-2,6-diaminopimelate <=> L-Glutamate + L-2-Acetamido-6-oxopimelate  (cytosol_0)
   Genes: Carnobacterium_maltaromaticum_A42_bc86__testmultiplegenomes.RAST.CDS.2943 or Carnobacterium_maltaromaticum_A42_bc86__testmultiplegenomes.RAST.CDS.2942 or Carnobacterium_maltaromaticum_A42_bc86__testmultiplegenomes.RAST.CDS.2941

2. N6-Acetyl-LL-2,6-diaminoheptanedioate amidohydrolase (rxn01972_c0), EC 3.5.1.47
   H2O + N-acetyl-LL-2,6-diaminopimelate <=> Acetate + LL-2,6-Diaminopimelate  (cytosol_0)
   Genes: Carnobacterium_maltaromaticum_A42_bc86__testmultiplegenomes.RAST.CDS.2757

3. LL-2,6-Diaminoheptanedioate 2-epimerase (rxn01974_c0), EC 5.1.1.7
   LL-2,6-Diaminopimelate <=> meso-2,6-Diaminopimelate  (cytosol_0)
   Genes: Carnobacterium_maltaromaticum_A42_bc86__testmultiplegenomes.RAST.CDS.1544

4. UDP N acetylmuramoyl L alanyl D glutamate L meso 2 6 diaminoheptanedioate gamma ligase ADP forming (rxn02011_c0), EC 6.3.2.13
   ATP + meso-2,6-Diaminopimelate + UDP-N-acetylmuramoyl-L-alanyl-D-glutamate => ADP + Phosphate + H+ + UDP-N-acetylmuramoyl-L-alanyl-D-gamma-glutamyl-meso-2-6-diaminopimelate  (cytosol_0)
   Genes: Carnobacterium_maltaromaticum_A42_bc86__testmultiplegenomes.RAST.CDS.268 or Carnobacterium_maltaromaticum_A42_bc86__testmultiplegenomes.RAST.CDS.1524

5. UDP N acetylmuramoyl L alanyl D glutamyl meso 2 6 diaminoheptanedioate D alanyl D alanine ligaseADP forming (rxn03164_c0), EC 6.3.2.10, 6.3.2.15
   ATP + Ala-Ala + UDP-N-acetylmuramoyl-L-alanyl-D-gamma-glutamyl-meso-2-6-diaminopimelate => ADP + Phosphate + H+ + UDP-N-acetylmuramoyl-L-alanyl-D-glutamyl-6-carboxy-L-lysyl-D-alanyl- D-alanine  (cytosol_0)
   Genes: Carnobacterium_maltaromaticum_A42_bc86__testmultiplegenomes.RAST.CDS.800

6. meso 2 6 diaminoheptanedioate carboxy lyase L lysine forming (rxn00313_c0), EC 4.1.1.20
   H+ + meso-2,6-Diaminopimelate => CO2 + L-Lysine  (cytosol_0)
   Genes: Carnobacterium_maltaromaticum_A42_bc86__testmultiplegenomes.RAST.CDS.1959

7. N-Succinyl-LL-2,6-diaminoheptanedioate amidohydrolase (rxn01973_c0), EC 3.5.1.18
   H2O + N-Succinyl-L-2,6-diaminopimelate <=> Succinate + LL-2,6-Diaminopimelate  (cytosol_0)
   Genes: Carnobacterium_maltaromaticum_A42_bc86__testmultiplegenomes.RAST.CDS.1399 or Carnobacterium_maltaromaticum_A42_bc86__testmultiplegenomes.RAST.CDS.614 or Carnobacterium_maltaromaticum_A42_bc86__testmultiplegenomes.RAST.CDS.615 or Carnobacterium_maltaromaticum_A42_bc86__testmultiplegenomes.RAST.CDS.1398 or Carnobacterium_maltaromaticum_A42_bc86__testmultiplegenomes.RAST.CDS.3532

8. rxn03012 (rxn03012_c0), EC 3.5.99.-
   L-2-Amino-6-oxopimelate => H2O + H+ + tetrahydrodipicolinate  (cytosol_0)
   Genes: unknown gene

9. Acetyl-CoA:L-2,3,4,5-tetrahydrodipicolinate N2-acetyltransferase (rxn03030_c0), EC 2.3.1.89
   H2O + Acetyl-CoA + tetrahydrodipicolinate => CoA + L-2-Acetamido-6-oxopimelate  (cytosol_0)
   Genes: Carnobacterium_maltaromaticum_A42_bc86__testmultiplegenomes.RAST.CDS.2759 or Carnobacterium_maltaromaticum_A42_bc86__testmultiplegenomes.RAST.CDS.2760

10. 2,3,4,5-Tetrahydrodipicolinate:NADP+ oxidoreductase (rxn02929_c0), EC 1.3.1.26
   NADP + tetrahydrodipicolinate <=> NADPH + H+ + Dihydrodipicolinate  (cytosol_0)
   Genes: Carnobacterium_maltaromaticum_A42_bc86__testmultiplegenomes.RAST.CDS.1984

11. 2,3,4,5-tetrahydrodipicolinate:NADP+ 4-oxidoreductase (rxn39452_c0)
   H2O + NADP + tetrahydrodipicolinate <=> NADPH + H+ + (2S,4S)-4-Hydroxy-2,3,4,5-tetrahydrodipicolinate  (cytosol_0)
   Genes: Carnobacterium_maltaromaticum_A42_bc86__testmultiplegenomes.RAST.CDS.1984

12. L-aspartate-4-semialdehyde hydro-lyase [adding pyruvate and cyclizing; (2S,4S)-4-hydroxy-2,3,4,5-tetrahydrodipicolinate-forming] (rxn40037_c0), EC 4.3.3.7
   Pyruvate + L-Aspartate4-semialdehyde <=> H2O + H+ + (2S,4S)-4-Hydroxy-2,3,4,5-tetrahydrodipicolinate  (cytosol_0)
   Genes: Carnobacterium_maltaromaticum_A42_bc86__testmultiplegenomes.RAST.CDS.1816 or Carnobacterium_maltaromaticum_A42_bc86__testmultiplegenomes.RAST.CDS.1817

13. 2,3,4,5-tetrahydrodipicolinate:NAD+ 4-oxidoreductase (rxn39451_c0), EC 1.17.1.8
   H2O + NAD + tetrahydrodipicolinate <=> NADH + H+ + (2S,4S)-4-Hydroxy-2,3,4,5-tetrahydrodipicolinate  (cytosol_0)
   Genes: Carnobacterium_maltaromaticum_A42_bc86__testmultiplegenomes.RAST.CDS.1984

Genes: Carnobacterium_maltaromaticum_A42_bc86__testmultiplegenomes.RAST.CDS.2943, Carnobacterium_maltaromaticum_A42_bc86__testmultiplegenomes.RAST.CDS.2942, Carnobacterium_maltaromaticum_A42_bc86__testmultiplegenomes.RAST.CDS.2941, Carnobacterium_maltaromaticum_A42_bc86__testmultiplegenomes.RAST.CDS.2759, Carnobacterium_maltaromaticum_A42_bc86__testmultiplegenomes.RAST.CDS.2760, Carnobacterium_maltaromaticum_A42_bc86__testmultiplegenomes.RAST.CDS.1544, Carnobacterium_maltaromaticum_A42_bc86__testmultiplegenomes.RAST.CDS.2757, Carnobacterium_maltaromaticum_A42_bc86__testmultiplegenomes.RAST.CDS.268, Carnobacterium_maltaromaticum_A42_bc86__testmultiplegenomes.RAST.CDS.1524, Carnobacterium_maltaromaticum_A42_bc86__testmultiplegenomes.RAST.CDS.1959, Carnobacterium_maltaromaticum_A42_bc86__testmultiplegenomes.RAST.CDS.800, Carnobacterium_maltaromaticum_A42_bc86__testmultiplegenomes.RAST.CDS.1984, Carnobacterium_maltaromaticum_A42_bc86__testmultiplegenomes.RAST.CDS.1399, Carnobacterium_maltaromaticum_A42_bc86__testmultiplegenomes.RAST.CDS.614, Carnobacterium_maltaromaticum_A42_bc86__testmultiplegenomes.RAST.CDS.615, Carnobacterium_maltaromaticum_A42_bc86__testmultiplegenomes.RAST.CDS.1398, Carnobacterium_maltaromaticum_A42_bc86__testmultiplegenomes.RAST.CDS.3532, Carnobacterium_maltaromaticum_A42_bc86__testmultiplegenomes.RAST.CDS.1816, Carnobacterium_maltaromaticum_A42_bc86__testmultiplegenomes.RAST.CDS.1817